Glycerolipid metabolism in an organism or community that the file does not name
Subsystem of M_xanthus_model_V4 (BondonMickael/M_xanthus-E_coli-Predation), a genome-scale metabolic model of an organism or community that the file does not name. It holds 4 reactions and 18 genes.
The model file names no subsystems; reactions are grouped by the subsystem or pathway that their identifiers have in BiGG, VMH, KEGG or MetaCyc, so a group may be only a fragment of its pathway.

reaction | equation | compartment | EC | gene rule | PMID
ATP:glycerol 3-phosphotransferase | ATP + Glycerol -> ADP + Glycerol-3-phosphate + H+ | cytosol | 2.7.1.30 | MXAN_6771 | -
Glycerol:NAD+ oxidoreductase | Glycerol + NAD <-> D-Glyceraldehyde + H+ + NADH | cytosol | 1.1.1.-, 1.1.1.72, 1.1.1.1, 1.1.1.21 | MXAN_0456 and MXAN_7323 and MXAN_5629 and MXAN_2314 and MXAN_6791 and MXAN_2282 and MXAN_4266 and MXAN_2881 | -
D-Glyceraldehyde:NAD+ oxidoreductase | D-Glyceraldehyde + H2O + NAD -> Glycerate + 2 H+ + NADH | cytosol | 1.2.1.3 | (MXAN_0625 and MXAN_6986 and MXAN_2841 and MXAN_7391 and MXAN_5040 and MXAN_0626 and MXAN_2844) or (MXAN_2841 and MXAN_2844 and MXAN_2326) | -
ATP:glycerone phosphotransferase | ATP + Glycerone -> ADP + Glycerone-phosphate + H+ | cytosol | 2.7.1.29 | MXAN_0618 or MXAN_0618 | -

Genes: MXAN_6771, MXAN_0456, MXAN_7323, MXAN_5629, MXAN_2314, MXAN_6791, MXAN_2282, MXAN_4266, MXAN_2881, MXAN_0618, MXAN_0625, MXAN_6986, MXAN_2841, MXAN_7391, MXAN_5040, MXAN_0626, MXAN_2844, MXAN_2326